Pentose and glucuronate interconversions in Christensenella hongkongensis
Subsystem of 270498.27 (emmamglass/ProbioticsAndWomensHealth), a genome-scale metabolic model of Christensenella hongkongensis. It holds 22 reactions and 63 genes.
The model file names no subsystems; reactions are grouped by the subsystem or pathway that their identifiers have in BiGG, VMH, KEGG or MetaCyc, so a group may be only a fragment of its pathway.
Gene identifiers with a prefix, such as cmiu:B1H56_00455, appear to be sequence matches in KEGG and can belong to other species.

1. D-xylose aldose-ketose-isomerase, EC 5.3.1.5
   alpha-D-Xylose ⇌ D-Lyxulose  (cytosol)
   Genes: cmiu:B1H56_00455 or cmiu:B1H56_11735 or cmiu:B1H56_02645

2. Xylulokinase, EC 2.7.1.17
   D-Lyxulose + ATP ⇌ ADP + H+ + D-Xylulose5-phosphate  (cytosol)
   Genes: bcae:A4V03_03340 or bpro:PMF13cell1_02739 or cmiu:B1H56_07915 or pbk:Back11_58400 or cmiu:B1H56_05545 or cew:EKH84_03045 or cbol:CGC65_27445 or hvo:HVO_A0276 or ruk:A4V00_08520 or lro:LOCK900_0178 or cmiu:B1H56_11720

3. L-ribulose-5-phosphate 4-epimerase, EC 5.1.3.4
   L-ribulose-5-phosphate ⇌ D-Xylulose5-phosphate  (cytosol)
   Genes: cmiu:B1H56_11435 or cmiu:B1H56_07695 or csep:CP523_05230

4. 2,3-cis-polyol(DPN) dehydrogenase (C3-5), EC 1.1.1.9
   Xylitol + NAD ⇌ NADH + H+ + D-Lyxulose  (cytosol)
   Genes: obj:EIO64_08650 or abat:CFX1CAM_0107 or ypa:YPA_1997 or cbol:CGC65_02425 or cce:Ccel_1030 or spoa:EQM13_03570 or spib:G8759_06365 or geh:HYN69_01420 or bpro:PMF13cell1_02736 or mpg:Theba_2594 or emt:CPZ25_013500 or cmiu:B1H56_01535 or cmiu:B1H56_11710 or bacq:DOE78_11660

5. D-Lyxose aldose-ketose-isomerase, EC 5.3.1.15
   D-Lyxulose ⇌ alpha-D-Lyxose  (cytosol)
   Genes: cmiu:B1H56_06340

6. D-arabinitol:NADP+ oxidoreductase, EC 1.1.1.287
   NADP + D-Lyxitol ⇌ NADPH + H+ + D-Lyxulose  (cytosol)
   Genes: cfm:BJL90_00115

7. L-Lyxose Aldose-Ketose-Isomerase, EC 5.3.1.-
   L-Lyxulose ⇌ L-Lyxose  (cytosol)
   Genes: obt:OPIT5_12865

8. D-glucuronate aldose-ketose-isomerase, EC 5.3.1.12
   beta-D-Glucuronic acid ⇌ D-Fructuronate  (cytosol)
   Genes: xyl:ET495_00290

9. D-Galacturonate aldose-ketose-isomerase, EC 5.3.1.12
   galacturonate ⇌ D-Tagaturonate  (cytosol)
   Genes: xyl:ET495_00290

10. D-Altronate:NAD+ 3-oxidoreductase, EC 1.1.1.58
   D-Altronate + NAD ⇌ NADH + H+ + D-Tagaturonate  (cytosol)
   Genes: sbu:SpiBuddy_3010

11. 2,5-dioxopentanoate:NADP+ 5-oxidoreductase, EC 1.2.1.26, 1.2.1.3
   2,5-Dioxopentanoate + H2O + NADP ⇌ NADPH + 2-Oxoglutarate + 2 H+  (cytosol)
   Genes: cmiu:B1H56_02180 or cmiu:B1H56_02515 or mpro:BJP34_10025

12. L-Arabinose aldose-ketose-isomerase, EC 5.3.1.4
   alpha-L-Arabinose ⇌ L-Ribulose  (cytosol)
   Genes: ibu:IB211_03163c or anr:Ana3638_05545 or evi:Echvi_0405 or cmiu:B1H56_05550 or cce:Ccel_1033

13. ATP:L-ribulose 5-phosphotransferase, EC 2.7.1.16
   ATP + L-Ribulose ⇌ L-ribulose-5-phosphate + ADP + H+  (cytosol)
   Genes: css:Cst_c16170 or acel:acsn021_45070

14. Ribulose Phosphate 3 Epimerase, EC 5.-.-.-, 5.1.3.1, 5.1.3.22
   L-ribulose-5-phosphate ⇌ L-Xylulose 5-phosphate  (cytosol)
   Genes: ruk:A4V00_04130 or cki:Calkr_2364 or tgy:X802_05765 or sgp:SpiGrapes_1548 or spir:CWM47_29610

15. Atp:L-Xylulose 1-Phosphotransferase, EC 2.7.1.5
   ATP + L-Lyxulose ⇌ L-Xylulose 1-phosphate + ADP + H+  (cytosol)
   Genes: mfun:GXM21_06430 or tes:BW730_11260 or cmiu:B1H56_09465 or bpro:PMF13cell1_02018

16. D-xylose:NADP+ 1-oxidoreductase, EC 1.1.1.179
   beta-D-Xylose + NADP ⇌ NADPH + H+ + D-Xylonolactone  (cytosol)
   Genes: siv:SSIL_3749 or ntr:B0W44_10880

17. D-Xylonolactone lactonohydrolase, EC 3.1.1.68
   D-Xylonolactone + H2O ⇌ D-Xylonate + H+  (cytosol)
   Genes: rsb:RS694_18450

18. D-xylose:NAD+ 1-oxidoreductase, EC 1.1.1.121
   NAD + beta-D-Xylose ⇌ NADH + H+ + D-Xylonolactone  (cytosol)
   Genes: siv:SSIL_3749 or ntr:B0W44_10880

19. GALU, EC 2.7.7.9
   UTP + Glucose-1-phosphate ⇌ PPi + UDP-glucose  (cytosol)
   Genes: cmiu:B1H56_04750

20. 2-Dehydro-3-deoxy-D-gluconate:NAD+ 5-oxidoreductase, EC 1.1.1.125, 1.1.1.127
   2-keto-3-deoxygluconate + NAD ⇌ 2,5-Diketo-3-deoxy-D-gluconate + NADH + H+  (cytosol)
   Genes: pls:VT03_06305 or msm:MSMEG_4117 or cmiu:B1H56_00295

21. D-arabinitol:NADP+ oxidoreductase, EC 1.1.1.287
   D-Lyxitol + NADP ⇌ NADPH + H+ + alpha-D-Ribulose  (cytosol)
   Genes: cfm:BJL90_00115

22. ATP:D-ribulose 5-phosphotransferase, EC 2.7.1.16
   alpha-D-Ribulose + ATP ⇌ ADP + H+ + D-Ribulose5-phosphate  (cytosol)
   Genes: css:Cst_c16170 or lne:FZC33_16580 or acel:acsn021_45070